matlab (sysbiolux/ISB705MetabolicNetworkModeling): Glycosphingolipid metabolism
Organism: Homo sapiens
71 reactions and 54 genes.

1. N-Acylsphingosine Galactosyltransferase (RE2677E), EC 2.4.1.47
   Uridine-5'-Diphosphate-D-Galactose + N-Acylsphingosine -> H+ + Uridine Diphosphate + D-Galactosyl-N-Acylsphingosine  (extracellular space)
   Evidence: PMID 423891, 9125199
   Note: IT - fixed proton

2. N-Acylsphingosine Galactosyltransferase (RE2677G), EC 2.4.1.47
   Uridine-5'-Diphosphate-D-Galactose + N-Acylsphingosine -> H+ + Uridine Diphosphate + D-Galactosyl-N-Acylsphingosine  (Golgi apparatus)
   Evidence: PMID 423891, 9125199

3. RE2666G
   Uridine-5'-Diphosphate-D-Galactose + D-Galactosyl-N-Acylsphingosine -> H+ + Uridine Diphosphate + Digalactosylceramide  (Golgi apparatus)
   Genes: B4GALT6
   Evidence: PMID 7930586

4. N-Acylsphingosine Galactosyltransferase (RE2677N), EC 2.4.1.47
   Uridine-5'-Diphosphate-D-Galactose + N-Acylsphingosine -> H+ + Uridine Diphosphate + D-Galactosyl-N-Acylsphingosine  (nucleus)
   Evidence: PMID 423891, 9125199
   Note: IT - fixed proton

5. N-Acylsphingosine Galactosyltransferase (RE2677R), EC 2.4.1.47
   N-Acylsphingosine + Uridine-5'-Diphosphate-D-Galactose -> H+ + Uridine Diphosphate + D-Galactosyl-N-Acylsphingosine  (endoplasmic reticulum)
   Genes: UGT8 or B4GALT6
   Evidence: PMID 423891, 9125199
   Note: IT - fixed proton

6. Galactosylceramidase (RE2717L), EC 3.2.1.46
   H2O + Psychosine -> Sphingosine + D-Galactose  (lysosome)
   Genes: GALC
   Evidence: PMID 8281145

7. Re2675C2 (RE2675C2), EC 2.7.1.91
   Oxygen + H+ + NADPH + Dihydroceramide -> 2 H2O + NADP+ + N-Acylsphingosine  (cytosol)
   Evidence: PMID 22041191
   Note: taken from adipocyte model

8. N-Acylsphingosine Galactosyltransferase (RE2677C), EC 2.4.1.47
   Uridine-5'-Diphosphate-D-Galactose + N-Acylsphingosine -> H+ + Uridine Diphosphate + D-Galactosyl-N-Acylsphingosine  (cytosol)
   Evidence: PMID 423891, 9125199

9. RE2666 (RE2666C)
   Uridine-5'-Diphosphate-D-Galactose + D-Galactosyl-N-Acylsphingosine -> H+ + Uridine Diphosphate + Digalactosylceramide  (cytosol)
   Evidence: PMID 7930586

10. UDP-Alpha-D-Galactose:Sphingosine 1-Beta-Galactosyltransferase (HMR_0912), EC 2.4.1.23
   Uridine-5'-Diphosphate-D-Galactose + Sphingosine <-> H+ + Uridine Diphosphate + Psychosine  (cytosol)

11. Galactosylceramidase (HMR_0793), EC 3.2.1.46
   H2O + D-Galactosyl-N-Acylsphingosine -> N-Acylsphingosine + D-Glucose  (lysosome)
   Genes: GALC

12. Alpha-Galactosidase (HMR_0803), EC 3.2.1.22
   H2O + Trihexosyl Ceramide -> Galactosyl Glucosyl Ceramide + D-Galactose  (cytosol)
   Genes: GLA

13. (N-Acetylneuraminyl)-Galactosylglucosylceramide N-Acetylgalactosaminyltransferase (HMR_0815), EC 2.4.1.92
   Galactosyl Glucosyl Ceramide + Uridine-5'-Diphosphate-N-Acetyl-D-Galactosamine -> H+ + Uridine Diphosphate + Gibberellin A2  (cytosol)
   Genes: B4GALNT1

14. Ganglioside Galactosyltransferase (HMR_0816), EC 2.4.1.62
   Uridine-5'-Diphosphate-D-Galactose + Gibberellin A2 -> H+ + Uridine Diphosphate + Gibberellin A1  (cytosol)
   Genes: B3GALT4 or B3GALT4

15. Beta-Galactoside Alpha-2, 3-Sialyltransferase (HMR_0817), EC 2.4.99.4
   Cytidine-5'-Monophosphate-N-Acetyl-Beta-Neuraminate + Gibberellin A1 -> H+ + Cytidine 5'-Monophosphate + Gm1B  (cytosol)
   Genes: ST3GAL1 or ST3GAL4 or ST3GAL2

16. HMR 0822 (HMR_0822), EC 2.4.99.-
   Cytidine-5'-Monophosphate-N-Acetyl-Beta-Neuraminate + Gm1B -> H+ + Cytidine 5'-Monophosphate + Gd1C  (cytosol)
   Genes: ST8SIA5

17. HMR 0823 (HMR_0823), EC 2.4.99.-, 2.4.99.7
   Cytidine-5'-Monophosphate-N-Acetyl-Beta-Neuraminate + Gm1B -> H+ + Cytidine 5'-Monophosphate + N-Acetylneuraminosyl-D-Galactosyl-N-Acetyl-D-Galactosaminyl-(N-Acetylneuraminosyl)-D-Galactosyl-D-Glucosylceramide Dianion  (cytosol)
   Genes: ST6GALNAC5 or ST6GALNAC4 or ST6GALNAC6 or ST6GALNAC3

18. HMR 0839 (HMR_0839), EC 2.4.99.-
   Cytidine-5'-Monophosphate-N-Acetyl-Beta-Neuraminate + N-Acetylneuraminosyl-D-Galactosyl-N-Acetyl-D-Galactosaminyl-(N-Acetylneuraminosyl)-D-Galactosyl-D-Glucosylceramide Dianion -> H+ + Cytidine 5'-Monophosphate + Gt1A  (cytosol)
   Genes: ST8SIA5

19. Alpha-N-Acetylneuraminate Alpha-2, 8-Sialyltransferase (HMR_0854), EC 2.4.99.8
   Cytidine-5'-Monophosphate-N-Acetyl-Beta-Neuraminate + Gt1A -> H+ + Cytidine 5'-Monophosphate + Gq1B  (cytosol)
   Genes: ST8SIA1

20. Exo-Alpha-Sialidase (HMR_0847), EC 3.2.1.18
   H2O + Gq1B -> N-Acetylneuraminate + Gt1B  (cytosol)
   Genes: NEU2 or NEU3 or NEU4 or NEU1 or NEU1 or NEU1

21. HMR 0846 (HMR_0846), EC 2.4.99.-
   Cytidine-5'-Monophosphate-N-Acetyl-Beta-Neuraminate + Gt1B -> H+ + Cytidine 5'-Monophosphate + Gq1B  (cytosol)
   Genes: ST8SIA5

22. HMR 0848 (HMR_0848), EC 2.4.99.-
   Cytidine-5'-Monophosphate-N-Acetyl-Beta-Neuraminate + Gt1B -> H+ + Cytidine 5'-Monophosphate + Gq1Balpha  (cytosol)
   Genes: ST6GALNAC6

23. Alpha-N-Acetylneuraminate Alpha-2, 8-Sialyltransferase (HMR_0853), EC 2.4.99.8
   Cytidine-5'-Monophosphate-N-Acetyl-Beta-Neuraminate + N-Acetylneuraminosyl-D-Galactosyl-N-Acetyl-D-Galactosaminyl-(N-Acetylneuraminosyl)-D-Galactosyl-D-Glucosylceramide Dianion -> H+ + Cytidine 5'-Monophosphate + Gt1B  (cytosol)
   Genes: ST8SIA1

24. Beta-Galactosidase (HMR_0819), EC 3.2.1.23
   H2O + Gibberellin A1 -> D-Galactose + Gibberellin A2  (cytosol)
   Genes: LCT or GLB1L or GLB1

25. Beta-N-Acetylhexosaminidase (HMR_0821), EC 3.2.1.52
   H2O + Gibberellin A2 -> Galactosyl Glucosyl Ceramide + N-Acetyl-D-Galactosamine  (cytosol)
   Genes: HEXB or HEXD or HEXA

26. Lactosylceramide Alpha-2, 3-Sialyltransferase (HMR_0824), EC 2.4.99.9
   Galactosyl Glucosyl Ceramide + Cytidine-5'-Monophosphate-N-Acetyl-Beta-Neuraminate -> H+ + Cytidine 5'-Monophosphate + Alpha-N-Acetylneuraminosyl-(2->3)-Beta-D-Galactosyl-(1->4)-Beta-D-Glucosylceramide  (cytosol)
   Genes: ST3GAL5

27. Exo-Alpha-Sialidase (HMR_0825), EC 3.2.1.18
   H2O + Alpha-N-Acetylneuraminosyl-(2->3)-Beta-D-Galactosyl-(1->4)-Beta-D-Glucosylceramide -> Galactosyl Glucosyl Ceramide + N-Acetylneuraminate  (cytosol)
   Genes: NEU2 or NEU3 or NEU4 or NEU1 or NEU1 or NEU1

28. Lactosylceramide 1, 3-N-Acetyl-Beta-D-Glucosaminyltransferase (HMR_0859), EC 2.4.1.206
   Galactosyl Glucosyl Ceramide + Uridine-5'-Diphosphate-N-Acetyl-Alpha-D-Glucosamine -> H+ + Uridine Diphosphate + Lactotriaosylceramide  (cytosol)
   Genes: B3GNT5

29. Glucosaminylgalactosylglucosylceramide Beta-Galactosyltransferase (HMR_0860), EC 2.4.1.86
   Uridine-5'-Diphosphate-D-Galactose + Lactotriaosylceramide -> H+ + Uridine Diphosphate + D-Glucosylceramide  (cytosol)
   Genes: B3GALT2 or B3GALT1 or B3GALT5

30. Galactoside 2-Alpha-L-Fucosyltransferase (HMR_0864), EC 2.4.1.69
   Guanosine-5'-Diphosphate-L-Fucose + D-Glucosylceramide -> H+ + GDP + Fuc-alpha1->2Gal-beta1->3GlcNAc-beta1->3Gal-beta1->4Glc-beta1-1'Cer  (cytosol)
   Genes: FUT1 or FUT2

31. HMR 0867 (HMR_0867), EC 2.4.1.40
   Uridine-5'-Diphosphate-N-Acetyl-D-Galactosamine + Fuc-alpha1->2Gal-beta1->3GlcNAc-beta1->3Gal-beta1->4Glc-beta1-1'Cer -> H+ + Uridine Diphosphate + Type Ia Glycolipid  (cytosol)
   Genes: ABO or ABO

32. 3-Galactosyl-N-Acetylglucosaminide 4-Alpha-L-Fucosyltransferase (HMR_0870), EC 2.4.1.65
   Guanosine-5'-Diphosphate-L-Fucose + Type Ia Glycolipid -> H+ + GDP + (Gal)2 (GalNac)1 (Glc)1 (GlcNac)1 (LFuc)2 (Cer)1  (cytosol)
   Genes: FUT5 or FUT6 or FUT3

33. 3-Galactosyl-N-Acetylglucosaminide 4-Alpha-L-Fucosyltransferase (HMR_0873), EC 2.4.1.65
   H+ + GDP + (Gal)3 (Glc)1 (GlcNac)1 (LFuc)2 (Cer)1 <-> Guanosine-5'-Diphosphate-L-Fucose + Gal-Alpha1->3(Fuc-Alpha1->2)Gal-Beta1->3GlcNac-Beta1->3LacCer  (cytosol)
   Genes: FUT5 or FUT6 or FUT3

34. 4-Galactosyl-N-Acetylglucosaminide 3-Alpha-L-Fucosyltransferase (HMR_0878), EC 2.4.1.152, 2.4.1.-
   Guanosine-5'-Diphosphate-L-Fucose + Alpha-N-Acetylneuraminyl-2,3-Beta-D-Galactosyl-1,4-N-Acetyl-Beta-D-Glucosaminyl-1,3-Beta-D-Galactosyl-1,4-D-Glucosylceramide -> H+ + GDP + Iv3-A-Neuac,Iii3-A-Fuc-Nlc4Cer  (cytosol)
   Genes: FUT9 or FUT7 or FUT4

35. Galactoside 2-Alpha-L-Fucosyltransferase (HMR_0908), EC 2.4.1.69
   Guanosine-5'-Diphosphate-L-Fucose + Lactoisooctaosylceramide ((Gal)4 (Glc)1 (GlcNAc)3 (Cer)1) -> GDP + Monofucosyllactoisooctaosylceramide  (cytosol)
   Genes: FUT1 or FUT2

36. Galactoside 2-Alpha-L-Fucosyltransferase (HMR_0909), EC 2.4.1.69
   Guanosine-5'-Diphosphate-L-Fucose + Monofucosyllactoisooctaosylceramide -> GDP + (Gal)4 (Glc)1 (GlcNAc)3 (LFuc)2 (Cer)1  (cytosol)
   Genes: FUT1 or FUT2

37. 4-Galactosyl-N-Acetylglucosaminide 3-Alpha-L-Fucosyltransferase (HMR_0911), EC 2.4.1.152, 2.4.1.65, 2.4.1.-
   Guanosine-5'-Diphosphate-L-Fucose + Nlc6Cer -> H+ + GDP + Iii3Fuc-Nlc6Cer  (cytosol)
   Genes: FUT5 or FUT6 or FUT3 or FUT9 or FUT4

38. Fucosylgalactoside 3-Alpha-Galactosyltransferase (HMR_0868), EC 2.4.1.37
   Uridine-5'-Diphosphate-D-Galactose + Fuc-alpha1->2Gal-beta1->3GlcNAc-beta1->3Gal-beta1->4Glc-beta1-1'Cer -> H+ + Uridine Diphosphate + Gal-Alpha1->3(Fuc-Alpha1->2)Gal-Beta1->3GlcNac-Beta1->3LacCer  (cytosol)
   Genes: ABO or ABO

39. HMR 0875 (HMR_0875), EC 2.4.1.-
   Uridine-5'-Diphosphate-D-Galactose + Lactotriaosylceramide -> H+ + Uridine Diphosphate + Paragloboside  (cytosol)
   Genes: B4GALT1 or B4GALT2 or B4GALT4 or B4GALT3

40. Neolactotetraosylceramide Alpha-2, 3-Sialyltransferase (HMR_0876), EC 2.4.99.10
   Cytidine-5'-Monophosphate-N-Acetyl-Beta-Neuraminate + Paragloboside -> H+ + Cytidine 5'-Monophosphate + Alpha-N-Acetylneuraminyl-2,3-Beta-D-Galactosyl-1,4-N-Acetyl-Beta-D-Glucosaminyl-1,3-Beta-D-Galactosyl-1,4-D-Glucosylceramide  (cytosol)
   Genes: ST3GAL6

41. Alpha-N-Acetylneuraminate Alpha-2, 8-Sialyltransferase (HMR_0877), EC 2.4.99.8
   Cytidine-5'-Monophosphate-N-Acetyl-Beta-Neuraminate + Alpha-N-Acetylneuraminyl-2,3-Beta-D-Galactosyl-1,4-N-Acetyl-Beta-D-Glucosaminyl-1,3-Beta-D-Galactosyl-1,4-D-Glucosylceramide -> H+ + 3',8'-LD1 + Cytidine 5'-Monophosphate  (cytosol)
   Genes: ST8SIA1

42. N-Acetyllactosaminide Beta-1, 3-N-Acetylglucosaminyltransferase (HMR_0889), EC 2.4.1.149, 2.4.1.-
   Uridine-5'-Diphosphate-N-Acetyl-Alpha-D-Glucosamine + Paragloboside -> H+ + Uridine Diphosphate + N-Acetyl-D-Glucosaminyl-1,3-Beta-D-Galactosyl-1,4-N-Acetyl-Beta-D-Glucosaminyl-1,3-Beta-D-Galactosyl-1,4-Beta-D-Glucosylceramide  (cytosol)
   Genes: B3GNT2 or B4GAT1 or B3GNT4 or B3GNT3

43. HMR 0890 (HMR_0890), EC 2.4.1.-
   Uridine-5'-Diphosphate-D-Galactose + N-Acetyl-D-Glucosaminyl-1,3-Beta-D-Galactosyl-1,4-N-Acetyl-Beta-D-Glucosaminyl-1,3-Beta-D-Galactosyl-1,4-Beta-D-Glucosylceramide -> H+ + Uridine Diphosphate + Nlc6Cer  (cytosol)
   Genes: B4GALT1 or B4GALT2 or B4GALT4 or B4GALT3

44. HMR 0906 (HMR_0906), EC 2.4.1.150
   Uridine-5'-Diphosphate-N-Acetyl-Alpha-D-Glucosamine + Nlc6Cer -> H+ + Uridine Diphosphate + (Gal)3 (Glc)1 (Glcnac)3 (Cer)1  (cytosol)
   Genes: GCNT2

45. HMR 0907 (HMR_0907), EC 2.4.1.-
   Uridine-5'-Diphosphate-D-Galactose + (Gal)3 (Glc)1 (Glcnac)3 (Cer)1 -> Uridine Diphosphate + Lactoisooctaosylceramide ((Gal)4 (Glc)1 (GlcNAc)3 (Cer)1)  (cytosol)

46. HMR 0910 (HMR_0910), EC 2.4.99.10
   Cytidine-5'-Monophosphate-N-Acetyl-Beta-Neuraminate + Nlc6Cer -> H+ + Vi3Neuac-Nlc6Cer + Cytidine 5'-Monophosphate  (cytosol)
   Genes: ST3GAL6

47. (N-Acetylneuraminyl)-Galactosylglucosylceramide N-Acetylgalactosaminyltransferase (HMR_0827), EC 2.4.1.92
   Uridine-5'-Diphosphate-N-Acetyl-D-Galactosamine + Alpha-N-Acetylneuraminosyl-(2->3)-Beta-D-Galactosyl-(1->4)-Beta-D-Glucosylceramide -> H+ + Uridine Diphosphate + N-Acetyl-Beta-D-Galactosaminyl-(1->4)-[Alpha-N-Acetylneuraminosyl-(2->3)]-Beta-D-Galactosyl-Beta-D-Glucosyl-(1<->1)-Ceramide Anion  (cytosol)
   Genes: B4GALNT1

48. Beta-N-Acetylhexosaminidase (HMR_0828), EC 3.2.1.52
   H2O + N-Acetyl-Beta-D-Galactosaminyl-(1->4)-[Alpha-N-Acetylneuraminosyl-(2->3)]-Beta-D-Galactosyl-Beta-D-Glucosyl-(1<->1)-Ceramide Anion -> N-Acetyl-D-Galactosamine + Alpha-N-Acetylneuraminosyl-(2->3)-Beta-D-Galactosyl-(1->4)-Beta-D-Glucosylceramide  (cytosol)
   Genes: HEXB or HEXD or HEXA

49. Alpha-N-Acetylneuraminate Alpha-2, 8-Sialyltransferase (HMR_0841), EC 2.4.99.8
   Cytidine-5'-Monophosphate-N-Acetyl-Beta-Neuraminate + Alpha-N-Acetylneuraminosyl-(2->3)-Beta-D-Galactosyl-(1->4)-Beta-D-Glucosylceramide -> H+ + Cytidine 5'-Monophosphate + Gd3  (cytosol)
   Genes: ST8SIA1

50. (N-Acetylneuraminyl)-Galactosylglucosylceramide N-Acetylgalactosaminyltransferase (HMR_0842), EC 2.4.1.92
   Gd3 + Uridine-5'-Diphosphate-N-Acetyl-D-Galactosamine -> H+ + Uridine Diphosphate + GalNac-Beta1->4(Neuac-Alpha2->8Neuac2->3)Gal-Beta1->4Glc-Beta1->1'Cer  (cytosol)
   Genes: B4GALNT1

51. Ganglioside Galactosyltransferase (HMR_0843), EC 2.4.1.62
   Uridine-5'-Diphosphate-D-Galactose + GalNac-Beta1->4(Neuac-Alpha2->8Neuac2->3)Gal-Beta1->4Glc-Beta1->1'Cer -> H+ + Uridine Diphosphate + Gd1B  (cytosol)
   Genes: B3GALT4 or B3GALT4

52. Beta-Galactoside Alpha-2, 3-Sialyltransferase (HMR_0844), EC 2.4.99.4
   Cytidine-5'-Monophosphate-N-Acetyl-Beta-Neuraminate + Gd1B -> H+ + Cytidine 5'-Monophosphate + Gt1B  (cytosol)
   Genes: ST3GAL1 or ST3GAL4 or ST3GAL2

53. Alpha-N-Acetylneuraminate Alpha-2, 8-Sialyltransferase (HMR_0855), EC 2.4.99.8, 2.4.99.-
   Cytidine-5'-Monophosphate-N-Acetyl-Beta-Neuraminate + Gd3 -> H+ + Cytidine 5'-Monophosphate + Gt3  (cytosol)
   Genes: ST8SIA5 or ST8SIA1

54. Ganglioside Galactosyltransferase (HMR_0829), EC 2.4.1.62
   Uridine-5'-Diphosphate-D-Galactose + N-Acetyl-Beta-D-Galactosaminyl-(1->4)-[Alpha-N-Acetylneuraminosyl-(2->3)]-Beta-D-Galactosyl-Beta-D-Glucosyl-(1<->1)-Ceramide Anion -> H+ + Uridine Diphosphate + Ganglioside Gm1  (cytosol)
   Genes: B3GALT4 or B3GALT4

55. Beta-Galactosidase (HMR_0830), EC 3.2.1.23
   H2O + Ganglioside Gm1 -> D-Galactose + N-Acetyl-Beta-D-Galactosaminyl-(1->4)-[Alpha-N-Acetylneuraminosyl-(2->3)]-Beta-D-Galactosyl-Beta-D-Glucosyl-(1<->1)-Ceramide Anion  (cytosol)
   Genes: LCT or GLB1L or GLB1

56. Alpha-N-Acetylneuraminate Alpha-2, 8-Sialyltransferase (HMR_0851), EC 2.4.99.8
   Cytidine-5'-Monophosphate-N-Acetyl-Beta-Neuraminate + N-Acetyl-Beta-D-Galactosaminyl-(1->4)-[Alpha-N-Acetylneuraminosyl-(2->3)]-Beta-D-Galactosyl-Beta-D-Glucosyl-(1<->1)-Ceramide Anion -> H+ + Cytidine 5'-Monophosphate + GalNac-Beta1->4(Neuac-Alpha2->8Neuac2->3)Gal-Beta1->4Glc-Beta1->1'Cer  (cytosol)
   Genes: ST8SIA1

57. Beta-Galactoside Alpha-2, 3-Sialyltransferase (HMR_0837), EC 2.4.99.4
   Cytidine-5'-Monophosphate-N-Acetyl-Beta-Neuraminate + Ganglioside Gm1 -> H+ + Cytidine 5'-Monophosphate + N-Acetylneuraminosyl-D-Galactosyl-N-Acetyl-D-Galactosaminyl-(N-Acetylneuraminosyl)-D-Galactosyl-D-Glucosylceramide Dianion  (cytosol)
   Genes: ST3GAL1 or ST3GAL4 or ST3GAL2

58. Alpha-N-Acetylneuraminate Alpha-2, 8-Sialyltransferase (HMR_0852), EC 2.4.99.8
   Cytidine-5'-Monophosphate-N-Acetyl-Beta-Neuraminate + Ganglioside Gm1 -> H+ + Cytidine 5'-Monophosphate + Gd1B  (cytosol)
   Genes: ST8SIA1

59. Lactosylceramide Alpha-2, 3-Sialyltransferase (HMR_0849), EC 2.4.99.9
   Cytidine-5'-Monophosphate-N-Acetyl-Beta-Neuraminate + Gibberellin A2 -> H+ + Cytidine 5'-Monophosphate + N-Acetyl-Beta-D-Galactosaminyl-(1->4)-[Alpha-N-Acetylneuraminosyl-(2->3)]-Beta-D-Galactosyl-Beta-D-Glucosyl-(1<->1)-Ceramide Anion  (cytosol)
   Genes: ST6GALNAC2 or ST3GAL5

60. Lactosylceramide Alpha-2, 3-Sialyltransferase (HMR_0820), EC 2.4.99.9
   Cytidine-5'-Monophosphate-N-Acetyl-Beta-Neuraminate + Gibberellin A1 -> H+ + Cytidine 5'-Monophosphate + Ganglioside Gm1  (cytosol)
   Genes: ST3GAL5

61. Globotriaosylceramide 3-Beta-N-Acetylgalactosaminyltransferase (HMR_0805), EC 2.4.1.79
   Trihexosyl Ceramide + Uridine-5'-Diphosphate-N-Acetyl-D-Galactosamine -> H+ + Uridine Diphosphate + Globoside  (cytosol)
   Genes: B3GALNT1

62. Beta-N-Acetylhexosaminidase (HMR_0807), EC 3.2.1.52
   H2O + Globoside -> Trihexosyl Ceramide + N-Acetyl-D-Galactosamine  (cytosol)
   Genes: HEXB or HEXD or HEXA

63. HMR 0809 (HMR_0809), EC 2.4.1.-
   Uridine-5'-Diphosphate-D-Galactose + Globoside -> H+ + Uridine Diphosphate + Galactosylgloboside  (cytosol)

64. Beta-Galactoside Alpha-2, 3-Sialyltransferase (HMR_0812), EC 2.4.99.4
   Cytidine-5'-Monophosphate-N-Acetyl-Beta-Neuraminate + Galactosylgloboside -> Cytidine 5'-Monophosphate + Monosialylgalactosylgloboside  (cytosol)
   Genes: ST3GAL1 or ST3GAL4 or ST3GAL2

65. Alpha-N-Acetylneuraminate Alpha-2, 8-Sialyltransferase (HMR_0814), EC 2.4.99.8
   Uridine-5'-Diphosphate-N-Acetyl-D-Galactosamine + Monosialylgalactosylgloboside -> Uridine Diphosphate + V3(Neuac)2-Gb5Cer ((Gal)3 (GalNAc)1 (Glc)1 (Neu5Ac)2 (Cer)1)  (cytosol)
   Genes: ST8SIA1

66. Globoside Alpha-N-Acetylgalactosaminyltransferase (HMR_0810), EC 2.4.1.88
   Globoside + Uridine-5'-Diphosphate-N-Acetyl-D-Galactosamine -> H+ + Uridine Diphosphate + N-Acetyl-D-galactosaminyl-N-Acetyl-D-galactosaminyl-1,3-D-galactosyl-1,4-D-galactosyl-1,4-D-glucosylceramide  (cytosol)
   Genes: GBGT1

67. Alpha-N-Acetylgalactosaminidase (HMR_0811), EC 3.2.1.49
   H2O + N-Acetyl-D-galactosaminyl-N-Acetyl-D-galactosaminyl-1,3-D-galactosyl-1,4-D-galactosyl-1,4-D-glucosylceramide -> N-Acetyl-D-Galactosamine + Globoside  (cytosol)
   Genes: NAGA

68. Globotriaosylceramide 3-Beta-N-Acetylgalactosaminyltransferase (HMR_0806), EC 2.4.1.79
   Uridine-5'-Diphosphate-N-Acetyl-D-Galactosamine + Trihexosyl Ceramide -> H+ + Globoside + Uridine Diphosphate  (lysosome)
   Genes: B3GALNT1

69. Beta-N-Acetylhexosaminidase (HMR_0808), EC 3.2.1.52
   H2O + Globoside -> N-Acetyl-D-Galactosamine + Trihexosyl Ceramide  (lysosome)
   Genes: HEXB or HEXD or HEXA

70. HMR 0835 (HMR_0835), EC 2.4.1.92
   N-Acetyl-Beta-D-Galactosaminyl-(1->4)-[Alpha-N-Acetylneuraminosyl-(2->3)]-Beta-D-Galactosyl-Beta-D-Glucosyl-(1<->1)-Ceramide Anion + Gm2A -> Gm2A:Gm2-Ganglioside  (lysosome)
   Genes: GM2A

71. Beta-N-Acetylhexosaminidase (HMR_0836), EC 3.2.1.52
   H2O + Gm2A:Gm2-Ganglioside -> N-Acetyl-D-Galactosamine + Alpha-N-Acetylneuraminosyl-(2->3)-Beta-D-Galactosyl-(1->4)-Beta-D-Glucosylceramide + Gm2A  (lysosome)
   Genes: HEXB or HEXD or HEXA

Genes: B4GALT6, UGT8, GALC, GLA, B3GALNT1, HEXB, HEXD, HEXA, GBGT1, NAGA, ST3GAL1, ST3GAL4, ST3GAL2, ST8SIA1, B4GALNT1, B3GALT4, LCT, GLB1L, GLB1, ST3GAL5, ST8SIA5, ST6GALNAC5, ST6GALNAC4, ST6GALNAC6, ST6GALNAC3, NEU2, NEU3, NEU4, NEU1, GM2A, ST6GALNAC2, B3GNT5, B3GALT2, B3GALT1, B3GALT5, FUT1, FUT2, ABO, FUT5, FUT6, FUT3, B4GALT1, B4GALT2, B4GALT4, B4GALT3, ST3GAL6, FUT9, FUT7, FUT4, B3GNT2, B4GAT1, B3GNT4, B3GNT3, GCNT2